# De Novo Triacylglycerol Biosynthesis TG(i-21:0/22:0/a-13:0) (SMP0041040, PW041944)

Organism: Homo sapiens
Category: Metabolic

## Reactions and transport
1. NADH + Dihydroxyacetone phosphate + Hydrogen Ion => NAD + Glycerol 3-phosphate; enzyme: Glycerol-3-phosphate dehydrogenase [NAD(+)], cytoplasmic (GPD1)
2. Isoheneicosanoyl-CoA + Glycerol 3-phosphate => Coenzyme A + LPA(i-21:0/0:0); enzyme: Glycerol-3-phosphate acyltransferase 1, mitochondrial (GPAM)
3. LPA(i-21:0/0:0) + Docosanoyl-CoA => Coenzyme A + PA(i-21:0/22:0); enzyme: 1-acyl-sn-glycerol-3-phosphate acyltransferase alpha (AGPAT1)
4. PA(i-21:0/22:0) + Water => DG(i-21:0/22:0/0:0) + Phosphate; enzyme: Phosphatidate phosphatase LPIN1 (LPIN1)
5. DG(i-21:0/22:0/0:0) + Anteisotridecanoyl-CoA => Coenzyme A + TG(i-21:0/22:0/a-13:0); enzyme: Diacylglycerol O-acyltransferase 1 (DGAT1)

## Linked pathways
Glycolysis via Dihydroxyacetone phosphate

## Proteins
Glycerol-3-phosphate acyltransferase 1, mitochondrial (GPAM, Q9HCL2); Glycerol-3-phosphate dehydrogenase [NAD(+)], cytoplasmic (GPD1, P21695); 1-acyl-sn-glycerol-3-phosphate acyltransferase alpha (AGPAT1, Q99943); Diacylglycerol O-acyltransferase 1 (DGAT1, O75907); Phosphatidate phosphatase LPIN1 (LPIN1, Q14693)

## Metabolites
Anteisotridecanoyl-CoA; Coenzyme A; DG(i-21:0/22:0/0:0); Dihydroxyacetone phosphate; Docosanoyl-CoA; Glycerol 3-phosphate; Hydrogen Ion; Isoheneicosanoyl-CoA; LPA(i-21:0/0:0); NAD; NADH; PA(i-21:0/22:0); Phosphate; TG(i-21:0/22:0/a-13:0); Water

## Summary
A triglyceride (TG, triacylglycerol, TAG, or triacylglyceride) is an ester derived from glycerol and three fatty acids. Triglycerides are the main constituents of body fat in humans and other animals, as well as vegetable fat. They are also present in the blood to enable the bidirectional transference of adipose fat and blood glucose from the liver, and are a major component of human skin oils. (Wikipedia) De novo biosynthesis of triglycerides is also known as the phosphatidic acid pathway, and it is mainly associated with the liver and adipose tissue. All membrane-localized enzymes are coloured dark green in the image. First, dihydroxyacetone phosphate (or glycerone phosphate) from glycolysis is used by the cytosolic enzyme glycerol-3-phosphate dehydrogenase [NAD(+)] to synthesize sn-glycerol 3-phosphate. Second, the mitochondrial outer membrane enzyme glycerol-3-phosphate acyltransferase esterifies an acyl-group to the sn-1 position of sn-glycerol 3-phosphate to form 1-acyl-sn-glycerol 3-phosphate (lysophosphatidic acid or LPA). The next three steps are localized to the endoplasmic reticulum membrane. The enzyme 1-acyl-sn-glycerol-3-phosphate acyltransferase converts LPA into phosphatidic acid (1,2-diacyl-sn-glycerol 3-phosphate) by esterifying an acyl-group to the sn-2 position of the glycerol backbone. Next, magnesium-dependent phosphatidate phosphatase catalyzes the conversion of phosphatidic acid into diacylglycerol. Last, the enzyme diacylglycerol O-acyltransferase synthesizes triacylglycerol from diacylglycerol and a fatty acyl-CoA.

## References
PMID 18238778, PMID 21873652, PMID 16214399, PMID 8944226, PMID 24549054, PMID 7772607, PMID 14702039, PMID 17974005